AGORA2 Blautia nov ERR1022338: Citric acid cycle
Organism: Blautia nov ERR1022338
12 reactions and 16 genes.

1. Citrate Lyase, EC 4.1.3.6
   Citrate => Acetate + Oxaloacetate  (cytosol)
   Genes: ERR1022338.contigs.RAST.CDS.206 or ERR1022338.contigs.RAST.CDS.447 or ERR1022338.contigs.RAST.CDS.207

2. Malate Dehydrogenase, EC 1.1.1.299, 1.1.1.37
   L-malate + NAD+ <=> H+ + NADH + Oxaloacetate  (cytosol)
   Genes: ERR1022338.contigs.RAST.CDS.1060

3. Oxaloacetate synthase, reversible, EC 2.3.3.1, 2.3.3.3, 4.1.3.7
   Citrate + CoA + H+ <=> Acetyl-CoA + H2O + Oxaloacetate  (cytosol)
   Genes: ERR1022338.contigs.RAST.CDS.3654 or ERR1022338.contigs.RAST.CDS.965

4. phosphoenolpyruvate carboxykinase, EC 4.1.1.49
   ATP + Oxaloacetate <=> ADP + CO2 + Phosphoenolpyruvate  (cytosol)
   Genes: ERR1022338.contigs.RAST.CDS.2475

5. 2-oxoglutarate synthase (rev), EC 1.2.7.3
   CO2 + Reduced ferredoxin + Succinyl-CoA <=> 2-Oxoglutarate + CoA + Oxidized ferredoxin + H+  (cytosol)
   Genes: ERR1022338.contigs.RAST.CDS.2203 or ERR1022338.contigs.RAST.CDS.2201 or ERR1022338.contigs.RAST.CDS.2202

6. succinate dehyrdogenase, EC 1.3.99.1
   FADH2 + Ubiquinone-8 <=> FAD + Ubiquinol-8  (cytosol)
   Genes: (ERR1022338.contigs.RAST.CDS.2157 or ERR1022338.contigs.RAST.CDS.944) and (ERR1022338.contigs.RAST.CDS.945 or ERR1022338.contigs.RAST.CDS.2156)

7. fumarate reductase, EC 1.3.99.1
   Fumarate + Menaquinol 8 => Menaquinone 8 + Succinate  (cytosol)
   Genes: (ERR1022338.contigs.RAST.CDS.944 or ERR1022338.contigs.RAST.CDS.2157) or ((ERR1022338.contigs.RAST.CDS.944 or ERR1022338.contigs.RAST.CDS.2157) and (ERR1022338.contigs.RAST.CDS.945 or ERR1022338.contigs.RAST.CDS.2156))

8. succinate dehydrogenase, EC 1.3.5.2
   FAD + Succinate <=> FADH2 + Fumarate  (cytosol)
   Genes: (ERR1022338.contigs.RAST.CDS.2156 or ERR1022338.contigs.RAST.CDS.945) and unknown gene and (ERR1022338.contigs.RAST.CDS.2157 or ERR1022338.contigs.RAST.CDS.944)

9. fumarate reductase, EC 1.3.99.1
   2-Demethylmenaquinol 8 + Fumarate => 2-Demethylmenaquinone 8 + Succinate  (cytosol)
   Genes: (ERR1022338.contigs.RAST.CDS.2157 or ERR1022338.contigs.RAST.CDS.944) or ((ERR1022338.contigs.RAST.CDS.2156 or ERR1022338.contigs.RAST.CDS.945) and (ERR1022338.contigs.RAST.CDS.944 or ERR1022338.contigs.RAST.CDS.2157))

10. succinate dehydrogenase (irreversible), EC 1.3.5.2
   Ubiquinone-8 + Succinate => Fumarate + Ubiquinol-8  (cytosol)
   Genes: (ERR1022338.contigs.RAST.CDS.944 or ERR1022338.contigs.RAST.CDS.2157) or ((ERR1022338.contigs.RAST.CDS.945 or ERR1022338.contigs.RAST.CDS.2156) and (ERR1022338.contigs.RAST.CDS.944 or ERR1022338.contigs.RAST.CDS.2157))

11. fumarate reductase, EC 1.3.99.1
   Fumarate + Ubiquinol-8 => Ubiquinone-8 + Succinate  (cytosol)

12. Fumarase, EC 4.2.1.2
   Fumarate + H2O <=> L-malate  (cytosol)
   Genes: ERR1022338.contigs.RAST.CDS.3825 or ERR1022338.contigs.RAST.CDS.3826